Terpenoid backbone biosynthesis in Arcobacter sp. L
Subsystem of Path2Models BMID000000140686, a genome-scale metabolic model of Arcobacter sp. L. It holds 16 reactions and 12 genes.
The model assigns no subsystems; reactions are grouped by the KEGG pathway of their KEGG reaction, so a group may be only a fragment of its pathway. Arrows are two-way because the pipeline did not curate directions.

1. Acetyl-CoA:acetyl-CoA C-acetyltransferase (MNXR341_i), EC 2.3.1.16, 2.3.1.9
   CoA + acetoacetyl-CoA(4-) <=> 2 acetyl-CoA(4-)  (intracellular)
   Genes: ABLL_0117 or ABLL_1921
   KEGG R00238

2. 1-Deoxy-D-xylulose-5-phosphate pyruvate-lyase (carboxylating) (MNXR1819_i), EC 2.2.1.7
   H(+) + pyruvate + D-glyceraldehyde 3-phosphate <=> CO(2) + 1-deoxy-D-xylulose 5-phosphate(2-)  (intracellular)
   Genes: ABLL_2602
   KEGG R05636

3. 1-Deoxy-D-xylulose-5-phosphate isomeroreductase (MNXR1818_i), EC 1.1.1.267
   H(+) + NADPH + 1-deoxy-D-xylulose 5-phosphate(2-) <=> 2-C-methyl-D-erythritol 4-phosphate(2-) + NADP(+)  (intracellular)
   Genes: ABLL_0275
   KEGG R05688

4. CTP: 2-C-Methyl-D-erythritol 4-phosphate cytidylyltransferase (MNXR3483_i), EC 2.7.7.60
   H(+) + diphosphate(3-) + 4-CDP-2-C-methyl-D-erythritol(2-) <=> H(+) + 2-C-methyl-D-erythritol 4-phosphate(2-) + CTP(3-)  (intracellular)
   Genes: ABLL_0205
   KEGG R05633

5. dimethyallyl diphosphate:NADP+ oxidoreductase (MNXR57608_i), EC 1.17.1.2
   Dimethylallyl diphosphate + H2O + NADP(+) <=> H(+) + NADPH + 1-hydroxy-2-methyl-2-(E)-butenyl 4-diphosphate  (intracellular)
   Genes: ABLL_2544
   KEGG R07219

6. (E)-4-hydroxy-3-methylbut-2-en-1-yl-diphosphate:oxidized ferredoxin oxidoreductase (hydrating) (MNXR57061_i), EC 1.17.7.1
   H(+) + 2-C-methyl-D-erythritol 2,4-cyclic diphosphate(2-) + 2 reduced ferredoxin <=> 2 oxidized ferredoxin + H2O + 1-hydroxy-2-methyl-2-(E)-butenyl 4-diphosphate  (intracellular)
   Genes: ABLL_0799
   KEGG R08689

7. R08210 (MNXR55241_i), EC 1.17.1.2
   Dimethylallyl diphosphate + H2O + NAD(+) <=> H(+) + NADH(2-) + 1-hydroxy-2-methyl-2-(E)-butenyl 4-diphosphate  (intracellular)
   Genes: ABLL_2544
   KEGG R08210

8. isopentenyl-diphosphate:NAD(P)+ oxidoreductase (MNXR57060_i), EC 1.17.1.2
   H2O + NADP(+) + Isopentenyl diphosphate <=> H(+) + NADPH + 1-hydroxy-2-methyl-2-(E)-butenyl 4-diphosphate  (intracellular)
   Genes: ABLL_2544
   KEGG R05884

9. isopentenyl-diphosphate:NAD+ oxidoreductase (MNXR55660_i), EC 1.17.1.2
   H2O + NAD(+) + Isopentenyl diphosphate <=> H(+) + NADH(2-) + 1-hydroxy-2-methyl-2-(E)-butenyl 4-diphosphate  (intracellular)
   Genes: ABLL_2544
   KEGG R08209

10. ATP:4-(Cytidine 5'-diphospho)-2-C-methyl-D-erythritol 2-phosphotransferase (MNXR1102_i), EC 2.7.1.148
   H(+) + 4-CDP-2-C-methyl-D-erythritol 2-phosphate + ADP <=> 4-CDP-2-C-methyl-D-erythritol(2-) + ATP  (intracellular)
   Genes: ABLL_2579
   KEGG R05634

11. 2-Phospho-4-(cytidine 5'-diphospho)-2-C-methyl-D-erythritol CMP-lyase (cyclizing) (MNXR3474_i), EC 4.6.1.12
   4-CDP-2-C-methyl-D-erythritol 2-phosphate <=> 2-C-methyl-D-erythritol 2,4-cyclic diphosphate(2-) + CMP  (intracellular)
   Genes: ABLL_0205
   KEGG R05637

12. GPPSYN-RXN (MNXR55238_i), EC 2.5.1.1, 2.5.1.10, 2.5.1.29
   Dimethylallyl diphosphate + Isopentenyl diphosphate <=> Geranyl diphosphate + diphosphate(3-)  (intracellular)
   Genes: ABLL_0574
   KEGG R01658

13. Geranyl-diphosphate:isopentenyl-diphosphate geranyltrans-transferase (MNXR55607_i), EC 2.5.1.1, 2.5.1.10, 2.5.1.29
   Geranyl diphosphate + Isopentenyl diphosphate <=> diphosphate(3-) + Farnesyl diphosphate  (intracellular)
   Genes: ABLL_0574
   KEGG R02003

14. (2E,6E)-farnesyl-diphosphate:isopentenyl-diphosphate cistransferase (adding 8 isopentenyl units) (MNXR55990_i), EC 2.5.1.31
   Farnesyl diphosphate + 8 Isopentenyl diphosphate <=> 8 diphosphate(3-) + Undecaprenyl diphosphate  (intracellular)
   Genes: ABLL_2675
   KEGG R06447

15. (2E,6E)-farnesyl-diphosphate:isopentenyl-diphosphate farnesyltranstransferase (adding 5 isopentenyl units) (MNXR55805_i), EC 2.5.1.90
   Farnesyl diphosphate + 5 Isopentenyl diphosphate <=> 5 diphosphate(3-) + all-trans-Octaprenyl diphosphate  (intracellular)
   Genes: ABLL_0519
   KEGG R09248

16. CAAX protease (MNXR61243_i), EC 3.4.22.-, 3.4.24.84
   H2O + S-Farnesyl protein <=> a peptide + Protein C-terminal S-farnesyl-L-cysteine  (intracellular)
   Genes: ABLL_1479
   KEGG R09845

Genes: ABLL_0117, ABLL_1921, ABLL_2602, ABLL_0275, ABLL_0205, ABLL_2579, ABLL_0799, ABLL_2544, ABLL_0574, ABLL_2675, ABLL_0519, ABLL_1479